KBase model GCF_000091125.1: Riboflavin metabolism
Organism: Sphingobium indicum UT26S
9 reactions and 6 genes.
The model file names no subsystems; reactions are grouped by the subsystem or pathway that their identifiers have in BiGG, VMH, KEGG or MetaCyc, so a group may be only a fragment of its pathway.

1. D-ribulose 5-phosphate formate-lyase (L-3,4-dihydroxybutan-2-one 4-phosphate-forming) (rxn05040_c0), EC 4.1.99.12
   D-Ribulose5-phosphate => Formate + H+ + 3-4-dihydroxy-2-butanone4-phosphate  (cytosol)
   Genes: ribA and ribB and ribB

2. 5-amino-6-(D-ribitylamino)uracil butanedionetransferase (rxn03080_c0), EC 2.5.1.78
   4--1-D-Ribitylamino-5-aminouracil + 3-4-dihydroxy-2-butanone4-phosphate <=> 2 H2O + Phosphate + H+ + 6-7-Dimethyl-8--1-D-ribityllumazine  (cytosol)
   Genes: ribH

3. 6,7-Dimethyl-8-(1-D-ribityl)lumazine:6,7-dimethyl-8-(1-D-ribityl)lumazine 2,3-butanediyltransferase (rxn00048_c0), EC 2.5.1.9
   H+ + 2 6-7-Dimethyl-8--1-D-ribityllumazine => Riboflavin + 4--1-D-Ribitylamino-5-aminouracil  (cytosol)
   Genes: SJA_RS01425

4. ATP:riboflavin 5'-phosphotransferase (rxn00392_c0), EC 2.7.1.26
   ATP + Riboflavin <=> ADP + FMN + H+  (cytosol)
   Genes: SJA_RS10855

5. ATP:FMN adenylyltransferase (rxn00122_c0), EC 2.7.7.2
   ATP + FMN => PPi + FAD  (cytosol)
   Genes: SJA_RS10855

6. GTP 7,8-8,9-dihydrolase (diphosphate-forming) (rxn00300_c0), EC 3.5.4.25
   3 H2O + GTP => PPi + Formate + 3 H+ + 2,5-Diamino-6-(5'-phosphoribosylamino)-4-pyrimidineone  (cytosol)
   Genes: ribA and ribB and ribB

7. 2,5-Diamino-6-hydroxy-4-(5-phosphoribosylamino)-pyrimidine 2-aminohydrolase (rxn02475_c0), EC 3.5.4.26
   H2O + H+ + 2,5-Diamino-6-(5'-phosphoribosylamino)-4-pyrimidineone => NH3 + 5-Amino-6--5-phosphoribosylaminouracil  (cytosol)
   Genes: ribD

8. 5-amino-6-(5-phosphoribitylamino)uracil:NADP+ 1'-oxidoreductase (rxn02474_c0), EC 1.1.1.193
   NADP + 5-Amino-6--5-phosphoribitylaminouracil <=> NADPH + H+ + 5-Amino-6--5-phosphoribosylaminouracil  (cytosol)
   Genes: ribD

9. pyrimidine phosphatase (rxn05039_c0), EC 3.1.3.-, 3.1.3.104
   H2O + 5-Amino-6--5-phosphoribitylaminouracil => Phosphate + 4--1-D-Ribitylamino-5-aminouracil  (cytosol)

Genes: ribA, ribB, SJA_RS10855, ribH, SJA_RS01425, ribD